Galactose metabolism in Nitrospira moscoviensis
Subsystem of KBase model GCF_001273775.1, a genome-scale metabolic model of Nitrospira moscoviensis. It holds 6 reactions and 15 genes.
The model file names no subsystems; reactions are grouped by the subsystem or pathway that their identifiers have in BiGG, VMH, KEGG or MetaCyc, so a group may be only a fragment of its pathway.

1. ATP:D-tagatose-6-phosphate 1-phosphotransferase, EC 2.7.1.11, 2.7.1.144, 2.7.1.56
   ATP + D-Tagatose 6-phosphate <-> ADP + H+ + D-Tagatose 1,6-biphosphate  (cytosol)
   Genes: NITMOv2_RS17530 and NITMOv2_RS04880

2. UDPglucose 4-epimerase, EC 5.1.3.2
   UDP-glucose <-> UDP-galactose  (cytosol)
   Genes: NITMOv2_RS16005 and NITMOv2_RS19155 and NITMOv2_RS09980 and NITMOv2_RS15640 and NITMOv2_RS09970 and NITMOv2_RS13390 and NITMOv2_RS13030

3. UDP-D-galactopyranose furanomutase, EC 5.4.99.9
   UDP-galactose <-> UDP-D-galacto-1,4-furanose  (cytosol)
   Genes: NITMOv2_RS13040 and NITMOv2_RS13045

4. UTP:alpha-D-galactose-1-phosphate uridylyltransferase, EC 2.7.7.10
   UTP + D-Galactose 1-phosphate <-> PPi + UDP-galactose  (cytosol)
   Genes: NITMOv2_RS17205 and NITMOv2_RS13070

5. Raffinose fructohydrolase, EC 3.2.1.26
   H2O + Melitose -> D-Fructose + Melibiose  (cytosol)
   Genes: NITMOv2_RS21370

6. ATP:D-galactose 1-phosphotransferase, EC 2.7.1.6
   ATP + Galactose <-> ADP + H+ + D-Galactose 1-phosphate  (cytosol)
   Genes: NITMOv2_RS13065